GCA_000742135.1 (dienerlab/2026_strain_course): pentachlorophenol degradation
Organism: an organism or community that the file does not name
28 reactions and 21 genes.

1. 3-oxoadipate:NAD+ oxidoreductase (rxn02141_c0), EC 1.3.1.32
   H+ + NADH + Maleylacetate -> NAD + 3-Oxoadipate  (cytosol)
   Genes: KN046818_1_1027 or KN046818_1_1071 or KN046818_1_1491 or KN046818_1_1497 or KN046818_1_1904 or KN046818_1_1945 or KN046818_1_1952 or KN046818_1_2089 or KN046818_1_2340 or KN046818_1_2345 or KN046818_1_3190 or KN046818_1_3591 or KN046818_1_374 or KN046818_1_389 or KN046818_1_706 or KN046818_1_84
   KEGG R02988; MetaNetX MNXR107871

2. 3-oxoadipate:NADP+ oxidoreductase (rxn02142_c0), EC 1.3.1.32
   H+ + NADPH + Maleylacetate -> NADP + 3-Oxoadipate  (cytosol)
   Genes: KN046818_1_1027 or KN046818_1_1071 or KN046818_1_1491 or KN046818_1_1497 or KN046818_1_1904 or KN046818_1_1945 or KN046818_1_1952 or KN046818_1_2089 or KN046818_1_2340 or KN046818_1_2345 or KN046818_1_3190 or KN046818_1_3591 or KN046818_1_374 or KN046818_1_389 or KN046818_1_706 or KN046818_1_84
   KEGG R02989; MetaNetX MNXR107872

3. S-(2,2-dichloro-1-hydroxy)ethyl-glutathione 2,2-dichloroacetaldehyde-lyase (glutathione-forming) (rxn04894_c0), EC 2.5.1.18
   S-(2,2-Dichloro-1-hydroxy)ethyl glutathione -> GSH + 2,2-Dichloroacetaldehyde  (cytosol)
   Genes: KN046818_1_1347 or KN046818_1_2397 or KN046818_1_354 or KN046818_1_3909
   KEGG R07091; MetaNetX MNXR110799

4. rxn03702 (rxn03702_c0), EC 1.8.5.7
   2 GSH + Tetrachlorohydroquinone <-> H+ + Oxidized glutathione + Cl- + 2,3,6-Trichlorohydroquinone  (cytosol)
   Genes: KN046818_1_3028
   KEGG R05402; MetaNetX MNXR109550

5. rxn03703 (rxn03703_c0), EC 2.5.1.18
   2 GSH + 2,3,6-Trichlorohydroquinone <-> H+ + Oxidized glutathione + Cl- + 2,6-Dichlorohydroquinone  (cytosol)
   Genes: KN046818_1_1347 or KN046818_1_2397 or KN046818_1_354 or KN046818_1_3909
   KEGG R05403; MetaNetX MNXR109551

6. 1,1-dichloroethylene-epoxide:glutathione S-(chloroepoxyethyl)transferase [2-(S-glutathionyl)acetyl-chloride-forming] (rxn04895_c0), EC 2.5.1.18
   GSH + 2,2-Dichlorooxirane <-> H+ + Cl- + 2-(S-Glutathionyl)acetyl chloride  (cytosol)
   Genes: KN046818_1_1347 or KN046818_1_2397 or KN046818_1_354 or KN046818_1_3909
   KEGG R07092; MetaNetX MNXR110800

7. chloroacetyl-chloride:glutathione S-chloroacetyltransferase (rxn04896_c0), EC 2.5.1.18
   GSH + Chloroacetyl chloride <-> H+ + Cl- + S-(2-Chloroacetyl)glutathione  (cytosol)
   Genes: KN046818_1_1347 or KN046818_1_2397 or KN046818_1_354 or KN046818_1_3909
   KEGG R07093; MetaNetX MNXR110801

8. trichloroethene:glutathione S-(1,2-dichlorovinyl)transferase (rxn04903_c0), EC 2.5.1.18
   GSH + TCE <-> H+ + Cl- + DCVG  (cytosol)
   Genes: KN046818_1_1347 or KN046818_1_2397 or KN046818_1_354 or KN046818_1_3909
   KEGG R07100; MetaNetX MNXR110808

9. 2-(S-glutathionyl)acetyl-chloride:glutathione 2-(S-glutathionyl)acetyltransferase (rxn07181_c0), EC 2.5.1.18
   GSH + 2-(S-Glutathionyl)acetyl chloride <-> H+ + Cl- + 2-(S-Glutathionyl)acetyl glutathione  (cytosol)
   Genes: KN046818_1_1347 or KN046818_1_2397 or KN046818_1_354 or KN046818_1_3909
   KEGG R07094; MetaNetX MNXR110802

10. (1R)-hydroxy-(2R)-glutathionyl-1,2-dihydronaphthalene glutathione-lyase (epoxide-forming) (rxn04809_c0), EC 2.5.1.18
   GSH + (1R,2S)-Naphthalene epoxide <-> (1R)-Hydroxy-(2R)-glutathionyl-1,2-dihydronaphthalene  (cytosol)
   Genes: KN046818_1_1347 or KN046818_1_2397 or KN046818_1_354 or KN046818_1_3909
   KEGG R07002; MetaNetX MNXR110715

11. (1R)-glutathionyl-(2R)-hydroxy-1,2-dihydronaphthalene glutathione-lyase (epoxide-forming) (rxn04810_c0), EC 2.5.1.18
   GSH + (1S,2R)-Naphthalene epoxide <-> (1R)-Glutathionyl-(2R)-hydroxy-1,2-dihydronaphthalene  (cytosol)
   Genes: KN046818_1_1347 or KN046818_1_2397 or KN046818_1_354 or KN046818_1_3909
   KEGG R07003; MetaNetX MNXR110716

12. (1S)-hydroxy-(2S)-glutathionyl-1,2-dihydronaphthalene glutathione-lyase (epoxide-forming) (rxn04811_c0), EC 2.5.1.18
   GSH + (1S,2R)-Naphthalene epoxide <-> (1S)-Hydroxy-(2S)-glutathionyl-1,2-dihydronaphthalene  (cytosol)
   Genes: KN046818_1_1347 or KN046818_1_2397 or KN046818_1_354 or KN046818_1_3909
   KEGG R07004; MetaNetX MNXR110717

13. 1-nitro-7-hydroxy-8-glutathionyl-7,8-dihydronaphthalene glutathione-lyase (epoxide-forming) (rxn04830_c0), EC 2.5.1.18
   GSH + 1-Nitronaphthalene-7,8-oxide <-> 1-Nitro-7-hydroxy-8-glutathionyl-7,8-dihydronaphthalene  (cytosol)
   Genes: KN046818_1_1347 or KN046818_1_2397 or KN046818_1_354 or KN046818_1_3909
   KEGG R07023; MetaNetX MNXR110735

14. 1-nitro-7-glutathionyl-8-hydroxy-7,8-dihydronaphthalene glutathione-lyase (epoxide-forming) (rxn04831_c0), EC 2.5.1.18
   GSH + 1-Nitronaphthalene-7,8-oxide <-> 1-Nitro-7-glutathionyl-8-hydroxy-7,8-dihydronaphthalene  (cytosol)
   Genes: KN046818_1_1347 or KN046818_1_2397 or KN046818_1_354 or KN046818_1_3909
   KEGG R07024; MetaNetX MNXR110736

15. 1-nitro-5-hydroxy-6-glutathionyl-5,6-dihydronaphthalene glutathione-lyase (epoxide-forming) (rxn04832_c0), EC 2.5.1.18
   GSH + 1-Nitronaphthalene-5,6-oxide <-> 1-Nitro-5-hydroxy-6-glutathionyl-5,6-dihydronaphthalene  (cytosol)
   Genes: KN046818_1_1347 or KN046818_1_2397 or KN046818_1_354 or KN046818_1_3909
   KEGG R07025; MetaNetX MNXR110737

16. 1-nitro-5-glutathionyl-6-hydroxy-5,6-dihydronaphthalene glutathione-lyase (epoxide-forming) (rxn04833_c0), EC 2.5.1.18
   GSH + 1-Nitronaphthalene-5,6-oxide <-> 1-Nitro-5-glutathionyl-6-hydroxy-5,6-dihydronaphthalene  (cytosol)
   Genes: KN046818_1_1347 or KN046818_1_2397 or KN046818_1_354 or KN046818_1_3909
   KEGG R07026; MetaNetX MNXR110738

17. 3,4-dihydro-3-hydroxy-4-S-glutathionyl bromobenzene glutathione-lyase (epoxide-forming) (rxn04872_c0), EC 2.5.1.18
   GSH + Bromobenzene-3,4-oxide <-> 3,4-Dihydro-3-hydroxy-4-S-glutathionyl bromobenzene  (cytosol)
   Genes: KN046818_1_1347 or KN046818_1_2397 or KN046818_1_354 or KN046818_1_3909
   KEGG R07069; MetaNetX MNXR110777

18. 2,3-dihydro-2-S-glutathionyl-3-hydroxy bromobenzene glutathione-lyase (epoxide-forming) (rxn04873_c0), EC 2.5.1.18
   GSH + Bromobenzene-2,3-oxide <-> 2,3-Dihydro-2-S-glutathionyl-3-hydroxy bromobenzene  (cytosol)
   Genes: KN046818_1_1347 or KN046818_1_2397 or KN046818_1_354 or KN046818_1_3909
   KEGG R07070; MetaNetX MNXR110778

19. 4,5-dihydro-4-hydroxy-5-S-glutathionyl-benzo[a]pyrene glutathione-lyase (epoxide-forming) (rxn04886_c0), EC 2.5.1.18
   GSH + Benzo[a]pyrene-4,5-oxide <-> 4,5-Dihydro-4-hydroxy-5-S-glutathionyl-benzo[a]pyrene  (cytosol)
   Genes: KN046818_1_1347 or KN046818_1_2397 or KN046818_1_354 or KN046818_1_3909
   KEGG R07083; MetaNetX MNXR110791

20. 7,8-dihydro-7-hydroxy-8-S-glutathionyl-benzo[a]pyrene hydrolase (rxn04887_c0), EC 2.5.1.18
   GSH + Benzo[a]pyrene-7,8-diol <-> H2O + 7,8-Dihydro-7-hydroxy-8-S-glutathionyl-benzo[a]pyrene  (cytosol)
   Genes: KN046818_1_1347 or KN046818_1_2397 or KN046818_1_354 or KN046818_1_3909
   KEGG R07084; MetaNetX MNXR110792

21. 7,8-dihydro-7-hydroxy-8-S-glutathionyl-benzo[a]pyrene hydrolase (rxn15652_c0), EC 2.5.1.18
   GSH + Benzo[a]pyrene-cis-7,8-dihydrodiol <-> H2O + 7,8-Dihydro-7-hydroxy-8-S-glutathionyl-benzo[a]pyrene  (cytosol)
   Genes: KN046818_1_1347 or KN046818_1_2397 or KN046818_1_354 or KN046818_1_3909

22. 1,2-dibromoethane:glutathione ethylenetransferase (episulfonium-forming) (rxn04916_c0), EC 2.5.1.18
   GSH + 1,2-Dibromoethane <-> H+ + 2 HBr + Glutathione episulfonium ion  (cytosol)
   Genes: KN046818_1_1347 or KN046818_1_2397 or KN046818_1_354 or KN046818_1_3909
   KEGG R07113; MetaNetX MNXR110821

23. 2-bromoacetaldehyde:glutathione S-(formylmethyl)transferase (rxn04919_c0), EC 2.5.1.18
   GSH + 2-Bromoacetaldehyde <-> H+ + HBr + S-(Formylmethyl)glutathione  (cytosol)
   Genes: KN046818_1_1347 or KN046818_1_2397 or KN046818_1_354 or KN046818_1_3909
   KEGG R07116; MetaNetX MNXR110824

24. RX:glutathione R-transferase (rxn06401_c0), EC 2.5.1.18
   GSH + RX <-> H+ + HX + R-S-Glutathione  (cytosol)
   Genes: KN046818_1_1347 or KN046818_1_2397 or KN046818_1_354 or KN046818_1_3909

25. R-nitrile:glutathione R-transferase (rxn12154_c0), EC 2.5.1.18
   GSH + R-CN <-> H+ + HCN + R-S-Glutathione  (cytosol)
   Genes: KN046818_1_1347 or KN046818_1_2397 or KN046818_1_354 or KN046818_1_3909
   KEGG R08511; MetaNetX MNXR112054

26. 4-glutathionyl cyclophosphamide hydrolase (rxn11808_c0), EC 2.5.1.18
   GSH + Aldophosphamide -> H2O + 4-Glutathionyl cyclophosphamide  (cytosol)
   Genes: KN046818_1_1347 or KN046818_1_2397 or KN046818_1_354 or KN046818_1_3909
   KEGG R08280; MetaNetX MNXR111835

27. glutathione-S-transferase (rxn16246_c0), EC 2.5.1.18
   GSH + 2,3-Epoxyaflatoxin B1 <-> Aflatoxin B1exo-8,9-epoxide-GSH  (cytosol)
   Genes: KN046818_1_1347 or KN046818_1_2397 or KN046818_1_354 or KN046818_1_3909

28. maleylacetate reductase (rxn16086_c0), EC 1.3.1.32
   H+ + NADH + 5-Methylmaleylacetate -> NAD + 2-Methyl-3-oxoadipate  (cytosol)
   Genes: KN046818_1_1027 or KN046818_1_1071 or KN046818_1_1491 or KN046818_1_1497 or KN046818_1_1904 or KN046818_1_1945 or KN046818_1_1952 or KN046818_1_2089 or KN046818_1_2340 or KN046818_1_2345 or KN046818_1_3190 or KN046818_1_3591 or KN046818_1_374 or KN046818_1_389 or KN046818_1_706 or KN046818_1_84